518.0 (lanl/friendlyNets): Reactions with no subsystem (part 1 of 3)
Organism: Bordetella bronchiseptica
347 reactions and 257 genes.

1. FACOAL160(ISO) (rxn05250_c0), EC 6.2.1.3
   fa6 + ATP + CoA -> AMP + fa6coa + PPi  (cytosol)
   Genes: QIY01402.1 or QIY00164.1 or QIY01202.1 or QIX99530.1 or QIY00595.1 or QIY02461.1 or QIY01864.1 or QIX99079.1 or QIY01471.1 or QIY02555.1 or QIY01957.1 or QIY01752.1 or QIY01093.1 or QIY00567.1 or QIY01425.1 or QIY01384.1 or QIY03126.1 or QIX99969.1 or QIY00095.1

2. [Acyl-carrier-protein] acetyltransferase (rxn05457_c0)
   Myristoyl-ACP + CoA <-> Myristoyl-CoA + ACP  (cytosol)
   Genes: QIX99676.1

3. stearyl-ACP:[acyl-carrier-protein] transferase (rxn05459_c0), EC 2.3.1.3
   Octodecanoyl-ACP + CoA + H+ <-> strcoa + ACP  (cytosol)
   Genes: QIX99676.1

4. acyl-[acyl-carrier-protein] synthetase  (n-C16:1) (rxn08017_c0), EC 6.2.1.20
   ATP + ACP + hexadecenoate -> Hexadecenoyl-ACP + PPi + AMP + 2 H+  (cytosol)
   Genes: QIX99674.1

5. laurate-[acyl-carrier-protein] ligase (rxn08020_c0), EC 6.2.1.20
   ATP + ddca + ACP -> PPi + AMP + H+ + Dodecanoyl-ACP  (cytosol)
   Genes: QIX99674.1

6. glycerol-3-phosphate acyltransferase (C12:0) (rxn08546_c0), EC 2.3.1.15
   Glycerol-3-phosphate + Dodecanoyl-ACP -> ACP + 1-dodecanoyl-sn-glycerol 3-phosphate  (cytosol)
   Genes: QIX99674.1

7. acyl-[acyl-carrier-protein] synthetase  (n-C14:1) (rxn08015_c0), EC 6.2.1.20
   ATP + ACP + tetradecenoate -> PPi + AMP + 2 H+ + Tetradecenoyl-ACP  (cytosol)
   Genes: QIX99674.1

8. glycerol-3-phosphate acyltransferase (C14:1) (rxn08548_c0), EC 2.3.1.15
   Tetradecenoyl-ACP + 2 H+ + Glycerol-3-phosphate -> ACP + 1-tetradec-7-enoyl-sn-glycerol 3-phosphate  (cytosol)
   Genes: QIX99674.1

9. biomass (bio1)
   0.00280616 Mn2+ + 0.0250106 core oligosaccharide lipid A + 0.0311453 Stearoylcardiolipin (B. subtilis) + 0.00280616 Cl- + 0.00280616 Calomide + 0.00280616 Tetrahydrofolate + 0.00280616 Ubiquinone-8 + 0.00280616 Heme + 0.00280616 Fe2+ + 0.0250106 Peptidoglycan polymer (n subunits) + 0.00280616 Menaquinone 8 + 0.00280616 Riboflavin + 0.00280616 NAD + 0.00280616 Siroheme + 40.1102 ATP + 0.219088 L-Glutamate + 0.0908319 UTP + 0.00280616 FMN + 0.00280616 Spermidine + 0.00280616 CoA + 0.0311453 phosphatidylethanolamine dioctadecanoyl + 0.0311453 Phosphatidylglycerol dioctadecanoyl + 0.00280616 Sulfate + 0.427934 L-Alanine + DNA replication + 0.00280616 Zn2+ + 0.211073 L-Threonine + 0.00280616 10-Formyltetrahydrofolate + 0.00280616 Pyridoxal phosphate + 0.00280616 BIOT + 0.00280616 ACP + 0.246697 L-Arginine + 0.00280616 S-Adenosyl-L-methionine + 0.0157642 TTP + Protein biosynthesis + 0.135407 GTP + 0.375389 L-Leucine + 0.00280616 GSH + 0.00280616 Co2+ + 0.00280616 Cu2+ + 0.200831 L-Aspartate + 0.184355 L-Proline + 0.0841036 CTP + 0.00280616 2-Demethylmenaquinone 8 + 0.241799 L-Isoleucine + 0.219088 L-Glutamine + 0.00280616 NADP + 0.00280616 5-Methyltetrahydrofolate + 0.00280616 Ca2+ + 0.50987 Glycine + 0.154519 L-Phenylalanine + RNA transcription + 0.00280616 Putrescine + 0.0162769 dCTP + 0.200831 L-Asparagine + 0.127801 L-Methionine + 0.00280616 UDP-N-acetylglucosamine + 0.0157642 dATP + 0.352233 L-Valine + 0.0250106 Bactoprenyl diphosphate + 0.120677 L-Tyrosine + 0.0472019 L-Tryptophan + 0.0162769 dGTP + 0.00280616 fe3 + 0.0761465 L-Cysteine + 0.00280616 TPP + 0.0792636 L-Histidine + 35.5403 H2O + 0.00280616 FAD + 0.179456 L-Serine + 0.00280616 K+ + 0.285438 L-Lysine + 0.00280616 Mg -> Biomass + 0.00280616 Dimethylbenzimidazole + 0.00280616 apo-ACP + 40 ADP + 40 H+ + 0.4846 PPi + 39.9972 Phosphate + 0.0250106 Peptidoglycan polymer (n-1 subunits) + 0.00280616 Cobinamide  (cytosol)

10. Peptidoglycan subunit synthesis (rxn10199_c0)
   Peptidoglycan polymer (n-1 subunits) + Undecaprenyl-diphospho-N-acetylmuramoyl--N-acetylglucosamine-L-ala-D-glu-meso-2-6-diaminopimeloyl-D-ala-D-ala <-> Bactoprenyl diphosphate + Peptidoglycan polymer (n subunits)  (cytosol)
   Genes: QIY02810.1 or QIY00945.1

11. Lysophospholipase L1 (2-acylglycerophosphotidate, n-C14:1) (periplasm) (rxn08798_c0), EC 3.1.1.5
   1-tetradec-7-enoyl-sn-glycerol 3-phosphate + H2O -> tetradecenoate + 2 H+ + Glycerol-3-phosphate  (cytosol)
   Genes: QIY03105.1 or QIY00179.1

12. isopentadecanoyl-CDPdiacylglycerol:sn-glycerol-3-phosphate 3-phosphatidyltransferase (rxn10262_c0), EC 2.7.8.5
   Glycerol-3-phosphate + CDP-1,2-diisopentadecanoylglycerol <-> Diisopentadecanoylphosphatidylglycerophosphate + CMP  (cytosol)
   Genes: QIY02571.1

13. isopentadecanoyl-Phosphatidylglycerophosphate phosphohydrolase (rxn10268_c0), EC 3.1.3.27
   H2O + Diisopentadecanoylphosphatidylglycerophosphate -> Diisopentadecanoylphosphatidylglycerol + Phosphate + H+  (cytosol)
   Genes: QIY03149.1

14. Lysophospholipase L2 (2-acylglycerophosphotidate, n-C12:0) (rxn08817_c0), EC 3.1.1.5
   2-dodecanoyl-sn-glycerol 3-phosphate + H2O <-> ddca + 2 H+ + Glycerol-3-phosphate  (cytosol)
   Genes: QIY03105.1 or QIY00179.1

15. Lysophospholipase L1 (2-acylglycerophosphotidate, n-C12:0) (periplasm) (rxn08796_c0), EC 3.1.1.5
   1-dodecanoyl-sn-glycerol 3-phosphate + H2O <-> H+ + Glycerol-3-phosphate + ddca  (cytosol)
   Genes: QIY03105.1 or QIY00179.1

16. Lysophospholipase L2 (2-acylglycerophosphotidate, n-C18:1) (rxn08823_c0), EC 3.1.1.5
   2-octadec-11-enoyl-sn-glycerol 3-phosphate + H2O <-> octadecenoate + 2 H+ + Glycerol-3-phosphate  (cytosol)
   Genes: QIY03105.1 or QIY00179.1

17. Lysophospholipase L1 (2-acylglycerophosphotidate, n-C18:1) (periplasm) (rxn08802_c0), EC 3.1.1.5
   1-octadec-11-enoyl-sn-glycerol 3-phosphate + H2O <-> 2 H+ + Glycerol-3-phosphate + octadecenoate  (cytosol)
   Genes: QIY03105.1 or QIY00179.1

18. anteisopentadecanoyl-CDPdiacylglycerol:sn-glycerol-3-phosphate 3-phosphatidyltransferase (rxn10263_c0), EC 2.7.8.5
   Glycerol-3-phosphate + CDP-1,2-dianteisopentadecanoylglycerol <-> Dianteisopentadecanoylphosphatidylglycerophosphate + CMP  (cytosol)
   Genes: QIY02571.1

19. anteisopentadecanoyl-Phosphatidylglycerophosphate phosphohydrolase (rxn10269_c0), EC 3.1.3.27
   H2O + Dianteisopentadecanoylphosphatidylglycerophosphate -> Dianteisopentadecanoylphosphatidylglycerol + Phosphate + H+  (cytosol)
   Genes: QIY03149.1

20. Lysophospholipase L1 (2-acylglycerophosphotidate, n-C16:0) (periplasm) (rxn08799_c0), EC 3.1.1.5
   1-hexadecanoyl-sn-glycerol 3-phosphate + H2O <-> 2 H+ + Glycerol-3-phosphate + Palmitate  (cytosol)
   Genes: QIY03105.1 or QIY00179.1

21. Phosphatidylglycerol synthase (n-C16:0) (rxn09111_c0), EC 2.7.8.5
   CDP-1,2-dihexadecanoylglycerol + Glycerol-3-phosphate <-> Phosphatidylglycerophosphate dihexadecanoyl + CMP  (cytosol)
   Genes: QIY02571.1

22. phosphatidylglycerol phosphate phosphatase (n-C16:0) (rxn09104_c0), EC 3.1.3.27
   H2O + Phosphatidylglycerophosphate dihexadecanoyl -> Phosphate + H+ + Phosphatidylglycerol dihexadecanoyl  (cytosol)
   Genes: QIY03149.1

23. apolipoprotein N-acyltransferase (phosphatidylglycerol, periplasm) (rxn08120_c0)
   Phosphatidylglycerol dihexadecanoyl + applipoprotein <-> 2-Acyl-sn-glycero-3-phosphoglycerol hexadecanoyl + H+ + Lipoprotein  (cytosol)
   Genes: QIY02093.1

24. apolipoprotein N-acyltransferase (phosphatidylethanolamine, periplasm) (rxn08119_c0)
   applipoprotein + phosphatidylethanolamine dihexadecanoyl <-> Lipoprotein + H+ + 2-Acyl-sn-glycero-3-phosphoethanolamine (n-C16:0)  (cytosol)
   Genes: QIY02093.1

25. Lysophospholipase L2 (2-acylglycerophosphoethanolamine, n-C16:0) (rxn08841_c0), EC 3.1.1.5
   2-Acyl-sn-glycero-3-phosphoethanolamine (n-C16:0) + H2O <-> Palmitate + H+ + Glycerophosphoethanolamine  (cytosol)
   Genes: QIY03105.1 or QIY00179.1

26. Lysophospholipase L2 (2-acylglycerophosphotidate, n-C16:0) (rxn08820_c0), EC 3.1.1.5
   2-hexadecanoyl-sn-glycerol 3-phosphate + H2O <-> 2 H+ + Glycerol-3-phosphate + Palmitate  (cytosol)
   Genes: QIY03105.1 or QIY00179.1

27. Phosphatidylglycerol synthase (n-C18:1) (rxn09114_c0), EC 2.7.8.5
   CDP-1,2-dioctadec-11-enoylglycerol + Glycerol-3-phosphate <-> Phosphatidylglycerophosphate dioctadec-11-enoyl + CMP  (cytosol)
   Genes: QIY02571.1

28. phosphatidylglycerol phosphate phosphatase (n-C18:1) (rxn09107_c0), EC 3.1.3.27
   H2O + Phosphatidylglycerophosphate dioctadec-11-enoyl -> Phosphatidylglycerol dioctadec-11-enoyl + Phosphate + H+  (cytosol)
   Genes: QIY03149.1

29. Lysophospholipase L2 (2-acylglycerophosphotidate, n-C18:0) (rxn08822_c0), EC 3.1.1.5
   2-octadecanoyl-sn-glycerol 3-phosphate + H2O <-> ocdca + 2 H+ + Glycerol-3-phosphate  (cytosol)
   Genes: QIY03105.1 or QIY00179.1

30. Lysophospholipase L1 (2-acylglycerophosphotidate, n-C18:0) (periplasm) (rxn08801_c0), EC 3.1.1.5
   1-octadecanoyl-sn-glycerol 3-phosphate + H2O <-> H+ + Glycerol-3-phosphate + ocdca  (cytosol)
   Genes: QIY03105.1 or QIY00179.1

31. isohexadecanoyl-CDPdiacylglycerol:sn-glycerol-3-phosphate 3-phosphatidyltransferase (rxn10264_c0), EC 2.7.8.5
   Glycerol-3-phosphate + CDP-1,2-diisohexadecanoylglycerol <-> CMP + Diisohexadecanoylphosphatidylglycerophosphate  (cytosol)
   Genes: QIY02571.1

32. isohexadecanoyl-Phosphatidylglycerophosphate phosphohydrolase (rxn10270_c0), EC 3.1.3.27
   Diisohexadecanoylphosphatidylglycerophosphate + H2O -> Diisohexadecanoylphosphatidylglycerol + Phosphate + H+  (cytosol)
   Genes: QIY03149.1

33. Lysophospholipase L2 (2-acylglycerophosphotidate, n-C16:1) (rxn08821_c0), EC 3.1.1.5
   2-hexadec-9-enoyl-sn-glycerol 3-phosphate + H2O <-> 2 H+ + Glycerol-3-phosphate + hexadecenoate  (cytosol)
   Genes: QIY03105.1 or QIY00179.1

34. glycerol-3-phosphate dehydrogenase (menaquinone-8) (rxn08557_c0), EC 1.1.99.5
   Glycerol-3-phosphate + Menaquinone 8 -> Glycerone-phosphate + Menaquinol 8  (cytosol)
   Genes: QIY02842.1

35. Glycerone phosphate phosphohydrolase (alkaline optimum) (rxn00743_c0), EC 3.1.3.1, 3.1.3.2
   H2O + Glycerone-phosphate -> Phosphate + Glycerone  (cytosol)
   Genes: QIX98874.1

36. fumarate reductase (rxn08527_c0), EC 1.3.99.1
   Fumarate + Menaquinol 8 <-> Succinate + Menaquinone 8  (cytosol)
   Genes: QIY02334.1 or (QIY01387.1 and QIX99602.1 and QIX99603.1) or QIY02334.1

37. fumarate reductase (rxn08528_c0), EC 1.3.99.1
   Fumarate + 2-Demethylmenaquinol 8 <-> Succinate + 2-Demethylmenaquinone 8  (cytosol)
   Genes: QIY02334.1 or (QIY01387.1 and QIX99602.1 and QIX99603.1) or QIY02334.1

38. quinone reductase (rxn08976_c0), EC 1.6.5.2, 1.6.5.3
   2-Demethylmenaquinone 8 + NADH + H+ -> 2-Demethylmenaquinol 8 + NAD  (cytosol)
   Genes: QIY01714.1

39. Glycolate oxidase (rxn08657_c0)
   Glycolate + 2-Demethylmenaquinone 8 -> Glyoxalate + 2-Demethylmenaquinol 8  (cytosol)
   Genes: QIX99354.1 and QIX99353.1 and QIX99352.1

40. aldehyde dehydrogenase (glyoxylate, NAD) (rxn05734_c0)
   H2O + NAD + Glyoxalate <-> Oxalate + NADH + 2 H+  (cytosol)
   Genes: QIY01810.1 or QIX98982.1 or QIX98744.1 or QIX99414.1

41. Glycolate oxidase (rxn08655_c0)
   Glycolate + Ubiquinone-8 <-> Glyoxalate + Ubiquinol-8  (cytosol)
   Genes: QIX99354.1 and QIX99353.1 and QIX99352.1

42. RXN-13329 (rxn23589_c0)
   NH3 + Glyoxalate -> H2O + Iminoglycine  (cytosol)

43. S-adenosylmethione:2-demethylmenaquinone methyltransferase (rxn10094_c0)
   S-Adenosyl-L-methionine + 2-Demethylmenaquinone 8 -> S-Adenosyl-homocysteine + H+ + Menaquinone 8  (cytosol)

44. NADH dehydrogenase (menaquinone-8 & 0 protons) (rxn08971_c0), EC 1.6.5.3
   Menaquinone 8 + NADH + H+ -> Menaquinol 8 + NAD  (cytosol)
   Genes: QIY01714.1

45. dihydroorotic acid (menaquinone-8) (rxn08336_c0), EC 1.3.3.1
   S-Dihydroorotate + Menaquinone 8 -> Orotate + Menaquinol 8  (cytosol)
   Genes: QIX99911.1

46. L-Lactate dehydrogenase (menaquinone) (rxn08793_c0), EC 1.1.2.3
   L-Lactate + Menaquinone 8 -> Pyruvate + Menaquinol 8  (cytosol)
   Genes: QIY00848.1 or QIY02995.1 or QIY01848.1

47. UTP:pyruvate 2-O-phosphotransferase (rxn00460_c0), EC 2.7.1.40
   UTP + Pyruvate -> UDP + Phosphoenolpyruvate + H+  (cytosol)
   Genes: QIY00027.1

48. CTP:pyruvate 2-O-phosphotransferase (rxn00411_c0), EC 2.7.1.40
   Pyruvate + CTP -> Phosphoenolpyruvate + H+ + CDP  (cytosol)
   Genes: QIY00027.1

49. D-Amino acid dehydrogenase (rxn08291_c0), EC 1.4.99.1
   H2O + FAD + H+ + D-Alanine <-> NH3 + Pyruvate + FADH2  (cytosol)
   Genes: QIY02230.1

50. Glycolate oxidase (rxn08656_c0)
   Glycolate + Menaquinone 8 -> Glyoxalate + Menaquinol 8  (cytosol)
   Genes: QIX99354.1 and QIX99353.1 and QIX99352.1

51. Phosphatidylglycerol synthase (n-C18:0) (rxn09113_c0), EC 2.7.8.5
   Glycerol-3-phosphate + CDP-1,2-dioctadecanoylglycerol <-> CMP + Phosphatidylglycerophosphate dioctadecanoyl  (cytosol)
   Genes: QIY02571.1

52. phosphatidylglycerol phosphate phosphatase (n-C18:0) (rxn09106_c0), EC 3.1.3.27
   Phosphatidylglycerophosphate dioctadecanoyl + H2O -> Phosphatidylglycerol dioctadecanoyl + Phosphate + H+  (cytosol)
   Genes: QIY03149.1

53. stearoyl-cardiolipin synthase (rxn10336_c0)
   2 Phosphatidylglycerol dioctadecanoyl -> Glycerol + Stearoylcardiolipin (B. subtilis)  (cytosol)

54. Phosphatidylglycerol synthase (n-C14:1) (rxn09110_c0), EC 2.7.8.5
   Glycerol-3-phosphate + CDP-1,2-ditetradec-7-enoylglycerol <-> CMP + Phosphatidylglycerophosphate ditetradec-7-enoyl  (cytosol)
   Genes: QIY02571.1

55. phosphatidylglycerol phosphate phosphatase (n-C14:1) (rxn09103_c0), EC 3.1.3.27
   Phosphatidylglycerophosphate ditetradec-7-enoyl + H2O -> Phosphatidylglycerol ditetradec-7-enoyl + Phosphate + H+  (cytosol)
   Genes: QIY03149.1

56. Lysophospholipase L2 (2-acylglycerophosphotidate, n-C14:0) (rxn08818_c0), EC 3.1.1.5
   2-tetradecanoyl-sn-glycerol 3-phosphate + H2O <-> 2 H+ + Glycerol-3-phosphate + Myristic acid  (cytosol)
   Genes: QIY03105.1 or QIY00179.1

57. Glycerophosphodiester phosphodiesterase (Glycerophosphoserine) (rxn08668_c0), EC 3.1.4.46
   Glycerophosphoserine + H2O <-> L-Serine + H+ + Glycerol-3-phosphate  (cytosol)
   Genes: QIY02891.1

58. isohexadecanoyl-CDPdiacylglycerol-serine O-phosphatidyltransferase (rxn10231_c0), EC 2.7.8.8
   CDP-1,2-diisohexadecanoylglycerol + L-Serine -> Diisohexadecanoylphosphatidylserine + CMP + 2 H+  (cytosol)
   Genes: QIX99801.1

59. isohexadecanoyl-phosphatidylserine decarboxylase (rxn10237_c0), EC 4.1.1.65
   2 H+ + Diisohexadecanoylphosphatidylserine -> Diisohexadecanoylphosphatidylethanolamine + CO2  (cytosol)
   Genes: QIY02996.1

60. isotetradecanoyl-CDPdiacylglycerol-serine O-phosphatidyltransferase (rxn10228_c0), EC 2.7.8.8
   CDP-1,2-diisotetradecanoylglycerol + L-Serine -> Diisotetradecanoylphosphatidylserine + CMP + 2 H+  (cytosol)
   Genes: QIX99801.1

61. isotetradecanoyl-phosphatidylserine decarboxylase (rxn10234_c0), EC 4.1.1.65
   2 H+ + Diisotetradecanoylphosphatidylserine -> Diisotetradecanoylphosphatidylethanolamine + CO2  (cytosol)
   Genes: QIY02996.1

62. Phosphatidylserine syntase (n-C14:0) (rxn09206_c0), EC 2.7.8.8
   CDP-1,2-ditetradecanoylglycerol + L-Serine -> phosphatidylserine ditetradecanoyl + CMP + 2 H+  (cytosol)
   Genes: QIX99801.1

63. Phosphatidylserine decarboxylase (n-C14:0) (rxn09198_c0), EC 4.1.1.65
   2 H+ + phosphatidylserine ditetradecanoyl -> phosphatidylethanolamine ditetradecanoyl + CO2  (cytosol)
   Genes: QIY02996.1

64. Phosphatidylserine syntase (n-C16:1) (rxn09209_c0), EC 2.7.8.8
   CDP-1,2-dihexadec-9-enoylglycerol + L-Serine -> phosphatidylserine dihexadec-9-enoyl + CMP + 2 H+  (cytosol)
   Genes: QIX99801.1

65. Phosphatidylserine decarboxylase (n-C16:1) (rxn09201_c0), EC 4.1.1.65
   2 H+ + phosphatidylserine dihexadec-9-enoyl -> phosphatidylethanolamine dihexadec-9enoyl + CO2  (cytosol)
   Genes: QIY02996.1

66. anteisopentadecanoyl-CDPdiacylglycerol-serine O-phosphatidyltransferase (rxn10230_c0), EC 2.7.8.8
   CDP-1,2-dianteisopentadecanoylglycerol + L-Serine -> Dianteisopentadecanoylphosphatidylserine + CMP + 2 H+  (cytosol)
   Genes: QIX99801.1

67. anteisopentadecanoyl-phosphatidylserine decarboxylase (rxn10236_c0), EC 4.1.1.65
   2 H+ + Dianteisopentadecanoylphosphatidylserine -> Dianteisopentadecanoylphosphatidylethanolamine + CO2  (cytosol)
   Genes: QIY02996.1

68. anteisoheptadecanoyl-CDPdiacylglycerol-serine O-phosphatidyltransferase (rxn10227_c0), EC 2.7.8.8
   CDP-1,2-dianteisoheptadecanoylglycerol + L-Serine -> Dianteisoheptadecanoylphosphatidylserine + CMP + 2 H+  (cytosol)
   Genes: QIX99801.1

69. anteisoheptadecanoyl-phosphatidylserine decarboxylase (rxn10233_c0), EC 4.1.1.65
   2 H+ + Dianteisoheptadecanoylphosphatidylserine -> Dianteisoheptadecanoylphosphatidylethanolamine + CO2  (cytosol)
   Genes: QIY02996.1

70. Phosphatidylserine syntase (n-C18:0) (rxn09210_c0), EC 2.7.8.8
   L-Serine + CDP-1,2-dioctadecanoylglycerol -> CMP + 2 H+ + phosphatidylserine dioctadecanoyl  (cytosol)
   Genes: QIX99801.1

71. Phosphatidylserine decarboxylase (n-C18:0) (rxn09202_c0), EC 4.1.1.65
   phosphatidylserine dioctadecanoyl + 2 H+ -> phosphatidylethanolamine dioctadecanoyl + CO2  (cytosol)
   Genes: QIY02996.1

72. Phosphatidylserine syntase (n-C12:0) (rxn09205_c0), EC 2.7.8.8
   L-Serine + CDP-1,2-didodecanoylglycerol -> CMP + 2 H+ + phosphatidylserine didodecanoyl  (cytosol)
   Genes: QIX99801.1

73. Phosphatidylserine decarboxylase (n-C12:0) (rxn09197_c0), EC 4.1.1.65
   phosphatidylserine didodecanoyl + 2 H+ -> phosphatidylethanolamine didodecanoyl + CO2  (cytosol)
   Genes: QIY02996.1

74. isopentadecanoyl-CDPdiacylglycerol-serine O-phosphatidyltransferase (rxn10229_c0), EC 2.7.8.8
   L-Serine + CDP-1,2-diisopentadecanoylglycerol -> CMP + 2 H+ + Diisopentadecanoylphosphatidylserine  (cytosol)
   Genes: QIX99801.1

75. isopentadecanoyl-phosphatidylserine decarboxylase (rxn10235_c0), EC 4.1.1.65
   Diisopentadecanoylphosphatidylserine + 2 H+ -> Diisopentadecanoylphosphatidylethanolamine + CO2  (cytosol)
   Genes: QIY02996.1

76. isoheptadecanoyl-CDPdiacylglycerol-serine O-phosphatidyltransferase (rxn10226_c0), EC 2.7.8.8
   CDP-1,2-diisoheptadecanoylglycerol + L-Serine -> Diisoheptadecanoylphosphatidylserine + CMP + 2 H+  (cytosol)
   Genes: QIX99801.1

77. isoheptadecanoyl-phosphatidylserine decarboxylase (rxn10232_c0), EC 4.1.1.65
   2 H+ + Diisoheptadecanoylphosphatidylserine -> Diisoheptadecanoylphosphatidylethanolamine + CO2  (cytosol)
   Genes: QIY02996.1

78. Phosphatidylserine syntase (n-C18:1) (rxn09211_c0), EC 2.7.8.8
   L-Serine + CDP-1,2-dioctadec-11-enoylglycerol -> phosphatidylserine dioctadec-11-enoyl + CMP + 2 H+  (cytosol)
   Genes: QIX99801.1

79. Phosphatidylserine decarboxylase (n-C18:1) (rxn09203_c0), EC 4.1.1.65
   2 H+ + phosphatidylserine dioctadec-11-enoyl -> phosphatidylethanolamine dioctadec-11-enoyl + CO2  (cytosol)
   Genes: QIY02996.1

80. Phosphatidylserine syntase (n-C14:1) (rxn09207_c0), EC 2.7.8.8
   L-Serine + CDP-1,2-ditetradec-7-enoylglycerol -> CMP + 2 H+ + phosphatidylserine ditetradec-7-enoyl  (cytosol)
   Genes: QIX99801.1

81. Phosphatidylserine decarboxylase (n-C14:1) (rxn09199_c0), EC 4.1.1.65
   phosphatidylserine ditetradec-7-enoyl + 2 H+ -> phosphatidylethanolamine ditetradec-7-enoyl + CO2  (cytosol)
   Genes: QIY02996.1

82. Phosphatidylserine syntase (n-C16:0) (rxn09208_c0), EC 2.7.8.8
   L-Serine + CDP-1,2-dihexadecanoylglycerol -> CMP + 2 H+ + phosphatidylserine dihexadecanoyl  (cytosol)
   Genes: QIX99801.1

83. Phosphatidylserine decarboxylase (n-C16:0) (rxn09200_c0), EC 4.1.1.65
   phosphatidylserine dihexadecanoyl + 2 H+ -> CO2 + phosphatidylethanolamine dihexadecanoyl  (cytosol)
   Genes: QIY02996.1

84. anteisoheptadecanoyl-CDPdiacylglycerol:sn-glycerol-3-phosphate 3-phosphatidyltransferase (rxn10260_c0), EC 2.7.8.5
   Glycerol-3-phosphate + CDP-1,2-dianteisoheptadecanoylglycerol <-> CMP + Dianteisoheptadecanoylphosphatidylglycerophosphate  (cytosol)
   Genes: QIY02571.1

85. anteisoheptadecanoyl-Phosphatidylglycerophosphate phosphohydrolase (rxn10266_c0), EC 3.1.3.27
   Dianteisoheptadecanoylphosphatidylglycerophosphate + H2O -> Dianteisoheptadecanoylphosphatidylglycerol + Phosphate + H+  (cytosol)
   Genes: QIY03149.1

86. Phosphatidylglycerol synthase (n-C14:0) (rxn09109_c0), EC 2.7.8.5
   Glycerol-3-phosphate + CDP-1,2-ditetradecanoylglycerol <-> CMP + Phosphatidylglycerophosphate ditetradecanoyl  (cytosol)
   Genes: QIY02571.1

87. phosphatidylglycerol phosphate phosphatase (n-C14:0) (rxn09102_c0), EC 3.1.3.27
   Phosphatidylglycerophosphate ditetradecanoyl + H2O -> Phosphatidylglycerol ditetradecanoyl + Phosphate + H+  (cytosol)
   Genes: QIY03149.1

88. isoheptadecanoyl-CDPdiacylglycerol:sn-glycerol-3-phosphate 3-phosphatidyltransferase (rxn10259_c0), EC 2.7.8.5
   Glycerol-3-phosphate + CDP-1,2-diisoheptadecanoylglycerol <-> CMP + Diisoheptadecanoylphosphatidylglycerophosphate  (cytosol)
   Genes: QIY02571.1

89. isoheptadecanoyl-Phosphatidylglycerophosphate phosphohydrolase (rxn10265_c0), EC 3.1.3.27
   Diisoheptadecanoylphosphatidylglycerophosphate + H2O -> Diisoheptadecanoylphosphatidylglycerol + Phosphate + H+  (cytosol)
   Genes: QIY03149.1

90. glycerol-3-phosphate acyltransferase (C16:0) (rxn08549_c0), EC 2.3.1.15
   Palmitoyl-ACP + 2 H+ + Glycerol-3-phosphate -> ACP + 1-hexadecanoyl-sn-glycerol 3-phosphate  (cytosol)
   Genes: QIX99674.1

91. Lysophospholipase L1 (2-acylglycerophosphotidate, n-C16:1) (periplasm) (rxn08800_c0), EC 3.1.1.5
   1-hexadec-9-enoyl-sn-glycerol 3-phosphate + H2O <-> 2 H+ + Glycerol-3-phosphate + hexadecenoate  (cytosol)
   Genes: QIY03105.1 or QIY00179.1

92. isotetradecanoyl-CDPdiacylglycerol:sn-glycerol-3-phosphate 3-phosphatidyltransferase (rxn10261_c0), EC 2.7.8.5
   Glycerol-3-phosphate + CDP-1,2-diisotetradecanoylglycerol <-> CMP + Diisotetradecanoylphosphatidylglycerophosphate  (cytosol)
   Genes: QIY02571.1

93. isotetradecanoyl-Phosphatidylglycerophosphate phosphohydrolase (rxn10267_c0), EC 3.1.3.27
   Diisotetradecanoylphosphatidylglycerophosphate + H2O -> Diisotetradecanoylphosphatidylglycerol + Phosphate + H+  (cytosol)
   Genes: QIY03149.1

94. Lysophospholipase L1 (2-acylglycerophosphotidate, n-C14:0) (periplasm) (rxn08797_c0), EC 3.1.1.5
   H2O + 1-tetradecanoyl-sn-glycerol 3-phosphate <-> H+ + Glycerol-3-phosphate + Myristic acid  (cytosol)
   Genes: QIY03105.1 or QIY00179.1

95. Phosphatidylglycerol synthase (n-C12:0) (rxn09108_c0), EC 2.7.8.5
   Glycerol-3-phosphate + CDP-1,2-didodecanoylglycerol <-> CMP + Phosphatidylglycerophosphate didodecanoyl  (cytosol)
   Genes: QIY02571.1

96. phosphatidylglycerol phosphate phosphatase (n-C14:0) (rxn09101_c0), EC 3.1.3.27
   Phosphatidylglycerophosphate didodecanoyl + H2O -> Phosphatidylglycerol didodecanoyl + Phosphate + H+  (cytosol)
   Genes: QIY03149.1

97. Phosphatidylglycerol synthase (n-C16:1) (rxn09112_c0), EC 2.7.8.5
   Glycerol-3-phosphate + CDP-1,2-dihexadec-9-enoylglycerol <-> CMP + Phosphatidylglycerophosphate dihexadec-9-enoyl  (cytosol)
   Genes: QIY02571.1

98. phosphatidylglycerol phosphate phosphatase (n-C16:1) (rxn09105_c0), EC 3.1.3.27
   Phosphatidylglycerophosphate dihexadec-9-enoyl + H2O -> Phosphatidylglycerol dihexadec-9-enoyl + Phosphate + H+  (cytosol)
   Genes: QIY03149.1

99. Lysophospholipase L2 (2-acylglycerophosphoethanolamine, n-C14:0) (rxn08839_c0), EC 3.1.1.5
   2-Acyl-sn-glycero-3-phosphoethanolamine tetradecanoyl + H2O <-> Myristic acid + H+ + Glycerophosphoethanolamine  (cytosol)
   Genes: QIY03105.1 or QIY00179.1

100. Lysophospholipase L1 (2-acylglycerophosphoethanolamine, n-C16:1) (periplasm) (rxn08807_c0), EC 3.1.1.5
   1-Acyl-sn-glycero-3-phosphoethanolamine hexadec-9-enoyl + H2O <-> Glycerophosphoethanolamine + hexadecenoate + H+  (cytosol)
   Genes: QIY03105.1 or QIY00179.1

101. Lysophospholipase L2 (2-acylglycerophosphoethanolamine, n-C12:0) (rxn08838_c0), EC 3.1.1.5
   2-Acyl-sn-glycero-3-phosphoethanolamine dodecanoyl + H2O <-> H+ + Glycerophosphoethanolamine + ddca  (cytosol)
   Genes: QIY03105.1 or QIY00179.1

102. Lysophospholipase L1 (2-acylglycerophosphoethanolamine, n-C18:1) (periplasm) (rxn08809_c0), EC 3.1.1.5
   L-2-Lysophosphatidylethanolamine + H2O <-> H+ + Glycerophosphoethanolamine + octadecenoate  (cytosol)
   Genes: QIY03105.1 or QIY00179.1

103. Lysophospholipase L2 (2-acylglycerophosphoethanolamine, n-C18:1) (rxn08844_c0), EC 3.1.1.5
   2-Acyl-sn-glycero-3-phosphoethanolamine octadec-11-enoyl + H2O <-> H+ + Glycerophosphoethanolamine + octadecenoate  (cytosol)
   Genes: QIY03105.1 or QIY00179.1

104. Lysophospholipase L2 (2-acylglycerophosphoethanolamine, n-C18:0) (rxn08843_c0), EC 3.1.1.5
   2-Acyl-sn-glycero-3-phosphoethanolamine (n-C18:0) + H2O <-> H+ + Glycerophosphoethanolamine + ocdca  (cytosol)
   Genes: QIY03105.1 or QIY00179.1

105. Lysophospholipase L1 (2-acylglycerophosphoethanolamine, n-C14:0) (periplasm) (rxn08804_c0), EC 3.1.1.5
   1-Acyl-sn-glycero-3-phosphoethanolamine tetradecanoyl + H2O <-> H+ + Glycerophosphoethanolamine + Myristic acid  (cytosol)
   Genes: QIY03105.1 or QIY00179.1

106. Lysophospholipase L1 (2-acylglycerophosphoethanolamine, n-C12:0) (periplasm) (rxn08803_c0), EC 3.1.1.5
   1-Acyl-sn-glycero-3-phosphoethanolamine dodecanoyl + H2O <-> H+ + Glycerophosphoethanolamine + ddca  (cytosol)
   Genes: QIY03105.1 or QIY00179.1

107. Lysophospholipase L1 (2-acylglycerophosphoethanolamine, n-C16:0) (periplasm) (rxn08806_c0), EC 3.1.1.5
   1-Acyl-sn-glycero-3-phosphoethanolamine hexadecanoyl + H2O <-> H+ + Palmitate + Glycerophosphoethanolamine  (cytosol)
   Genes: QIY03105.1 or QIY00179.1

108. Lysophospholipase L1 (2-acylglycerophosphoglycerol, n-C16:0) (periplasm) (rxn08813_c0), EC 3.1.1.5
   1-Acyl-sn-glycero-3-phosphoglycerol hexadecanoyl + H2O <-> H+ + Palmitate + Glycerophosphoglycerol  (cytosol)
   Genes: QIY03105.1 or QIY00179.1

109. Lysophospholipase L2 (2-acylglycerophosphoglycerol, n-C16:0) (rxn08848_c0), EC 3.1.1.5
   H2O + 2-Acyl-sn-glycero-3-phosphoglycerol hexadecanoyl <-> H+ + Palmitate + Glycerophosphoglycerol  (cytosol)
   Genes: QIY03105.1 or QIY00179.1

110. Glycerophosphodiester phosphodiesterase (Glycerophosphoglycerol) (rxn08669_c0), EC 3.1.4.46
   Glycerophosphoglycerol + H2O -> Glycerol + H+ + Glycerol-3-phosphate  (cytosol)
   Genes: QIY02891.1

111. Lysophospholipase L1 (2-acylglycerophosphoglycerol, n-C16:1) (periplasm) (rxn08814_c0), EC 3.1.1.5
   1-Acyl-sn-glycero-3-phosphoglycerol hexadec-9-enoyl + H2O <-> H+ + Glycerophosphoglycerol + hexadecenoate  (cytosol)
   Genes: QIY03105.1 or QIY00179.1

112. Lysophospholipase L2 (2-acylglycerophosphoglycerol, n-C12:0) (rxn08845_c0), EC 3.1.1.5
   2-Acyl-sn-glycero-3-phosphoglycerol dodecanoyl + H2O <-> H+ + ddca + Glycerophosphoglycerol  (cytosol)
   Genes: QIY03105.1 or QIY00179.1

113. Lysophospholipase L1 (2-acylglycerophosphoglycerol, n-C12:0) (periplasm) (rxn08810_c0), EC 3.1.1.5
   1-Acyl-sn-glycero-3-phosphoglycerol dodecanoyl + H2O <-> H+ + ddca + Glycerophosphoglycerol  (cytosol)
   Genes: QIY03105.1 or QIY00179.1

114. Lysophospholipase L1 (2-acylglycerophosphoglycerol, n-C18:0) (periplasm) (rxn08815_c0), EC 3.1.1.5
   1-Acyl-sn-glycero-3-phosphoglycerol octadecanoyl + H2O <-> H+ + ocdca + Glycerophosphoglycerol  (cytosol)
   Genes: QIY03105.1 or QIY00179.1